Methionine and cysteine metabolism in Akkermansia muciniphila ATCC BAA-835
Subsystem of Akkermansia (TobyL98/RP2_gutFBA), a genome-scale metabolic model of Akkermansia muciniphila ATCC BAA-835. It holds 16 reactions and 18 genes.

- H2O + S-Adenosyl-L-homocysteine <-> Adenosine + L-homocysteine in the cytosol. adenosylhomocysteinase, encoded by 349741.23.peg.968 or 349741.23.peg.1260.
- O-Acetyl-L-homoserine + Reduced thioredoxin + thiosulfate(2-) <-> H+ + acetate + L-homocysteine + Oxidized thioredoxin + Sulfite in the cytosol. O-Acetyl-L-homoserine acetate-lyase, encoded by 349741.23.peg.2386 or 349741.23.peg.931.
- Reduced thioredoxin + thiosulfate(2-) + O-Acetyl-L-serine <-> H+ + acetate + Oxidized thioredoxin + Sulfite + L-cysteine in the cytosol. cysteine synthase (Thiosulfate), encoded by 349741.23.peg.1534 or 349741.23.peg.2387.
- 3 NADP+ + 3 H2O + Hydrogen sulfide <-> 5 H+ + 3 NADPH + Sulfite in the cytosol. sulfite reductase (NADPH2) (EC 1.8.1.2), encoded by 349741.23.peg.1526 and 349741.23.peg.737.
- L-homocysteine + L-serine -> H2O + L-cystathionine in the cytosol. cystathionine beta-synthase (EC 4.2.1.22), no gene assigned.
- H2O + L-cystathionine -> 2-Oxobutanoate + Ammonium + L-cysteine in the cytosol. cystathionine g-lyase (EC 4.4.1.1), no gene assigned.
- H2O + L-cystathionine -> pyruvate + Ammonium + L-homocysteine in the cytosol. cystathionine b-lyase (EC 4.4.1.8), encoded by 349741.23.peg.2134 or 349741.23.peg.2497.
- L-homocysteine + 5-Methyltetrahydrofolate <-> H+ + 5,6,7,8-Tetrahydrofolate + L-methionine in the cytosol. 5-MethyltetrahydrofolateL-homocysteine S-methyltransferase, encoded by 349741.23.peg.2329.
- H2O + ATP + L-methionine -> phosphate + Diphosphate + S-Adenosyl-L-methionine in the cytosol. methionine adenosyltransferase (EC 2.5.1.6), encoded by 349741.23.peg.1259.
- Acetyl-CoA + L-homoserine <-> CoA + O-Acetyl-L-homoserine in the cytosol. homoserine O-trans-acetylase (EC 2.3.1.31), encoded by 349741.23.peg.1822.
- O-Acetyl-L-homoserine + Hydrogen sulfide -> H+ + acetate + L-homocysteine in the cytosol. O-acetylhomoserine (thiol)-lyase (EC 2.5.1.49), encoded by 349741.23.peg.2386 or 349741.23.peg.931.
- (2R,3S,4R,5R)-5-(6-amino-9H-purin-9-yl)-4-hydroxy-2-({[(sulfonatooxy)phosphinato]oxy}methyl)oxolan-3-yl phosphate + Reduced thioredoxin -> 2 H+ + adenosine 3',5'-bismonophosphate(4-) + Oxidized thioredoxin + Sulfite in the cytosol. RE3009, encoded by 349741.23.peg.1533 and 349741.23.peg.1533.
- Acetyl-CoA + L-serine -> CoA + O-Acetyl-L-serine in the cytosol. Serine acetyltransferase (EC 2.3.1.30), encoded by 349741.23.peg.446 or 349741.23.peg.607 or 349741.23.peg.870.
- Hydrogen sulfide + O-Acetyl-L-serine -> H+ + acetate + L-cysteine in the cytosol. cysteine synthase (EC 2.5.1.47, 2.5.1.65), encoded by 349741.23.peg.1534 or 349741.23.peg.2387.
- Hydrogen sulfide + O-Succinyl-L-homoserine -> H+ + L-homocysteine + Succinate in the cytosol. O-succinylhomoserine lyase (H2S), irreversible (EC 2.5.1.-, 2.5.1.48), encoded by 349741.23.peg.2386 or 349741.23.peg.931.
- L-serine -> pyruvate + Ammonium in the cytosol. L-serine ammonia-lyase Glycine, serine and threonine metabolism EC:4.3.1.17, encoded by 349741.23.peg.1498.